Published model iYO844: Coenzymes and prosthetic groups
Organism: an organism that the file does not name
6 reactions and 4 genes.
The model file names no subsystems; reactions are grouped by the subsystem or pathway that their identifiers have in BiGG, VMH, KEGG or MetaCyc, so a group may be only a fragment of its pathway.

- dhna + hepdp + nad -> 2dmmq7 + co2 + nadh + ppi in the cytoplasm. 1,4-dihydroxy-2-naphthoate octaprenyltransferase, encoded by BG10552.
- 2dmmq7 + amet + nadph -> ahcys + mql7 + nadp in the cytoplasm. S-adenosylmethione:2-demthylmenaquinone methyltransferase (menaquinone 7), encoded by BG10280.
- g3p + gln-L + r5p -> pydx5p + unk2_BS in the cytoplasm. pyridoxal-5'-phsophate synthase, encoded by BG10076 or BG10075.
- 2 cys-L + pheme -> 3 h + hemeC in the cytoplasm. Heme C synthase, no gene assigned.
- 2 h2o + pheme -> 5 h + hemeD in the cytoplasm. Heme D synthase, no gene assigned.
- 2 h2o + h + oaa + pyr -> 3 o2 + pime in the cytoplasm. Lumped reaction for synthesis of pime, no gene assigned.

Genes: BG10280, BG10552, BG10076, BG10075